blankName (saracardoso/Metabolic_Models): Pentose phosphate pathway
Organism: Homo sapiens
29 reactions and 29 genes.

reaction | equation | compartment | EC | gene rule | PMID
MAR04351 | ribose-5-phosphate <-> ribulose-5-phosphate | endoplasmic reticulum | 5.3.1.6 | RPIA | 14690456, 14988808, 15234337, 2843500
MAR04354 | ribose-1-phosphate <-> ribose-5-phosphate | cytosol | 5.4.2.2, 5.4.2.7 | PGM1 or PGM2 | 14953458, 3023765, 5769188, 8050998
MAR04052 | ATP + ribose-5-phosphate -> AMP + H+ + PRPP | cytosol | 2.7.6.1 | PRPS2 or PRPS1 or PRPS1L1 | 11101685, 7572345
MAR04350 | ADP + H+ + ribose-5-phosphate <-> ATP + ribose | cytosol | 2.7.1.15 | BABAM2 or RBKS | 13295274, 17618002
MAR04841 | H+ + NADH + ribose <-> NAD+ + ribitol | cytosol | 1.2.1.5 | ALDH3B1 or ALDH3A1 or ALDH3B2 or ALDH1A3 | 15234337
MAR04352 | ribose-5-phosphate <-> ribulose-5-phosphate | cytosol | 5.3.1.6 | RPIA | 14690456, 14988808, 15234337, 2843500
MAR04477 | D-xylulose-5-phosphate <-> ribulose-5-phosphate | cytosol | 5.1.3.1 | RPE or RPEL1 | 15234337, 234468, 2843500
Ribulose 5-Phosphate 3-Epimerase | 2 ribulose-5-phosphate <-> 2 D-xylulose-5-phosphate | cytosol | 5.1.3.1 | RPE | 4382012, 13575411
MAR04404 | D-xylulose-5-phosphate + erythrose-4-phosphate <-> fructose-6-phosphate + GAP | cytosol | 2.2.1.1 | TKTL1 or TKTL2 or TKT | 234468, 2495942, 2843500, 3089282, 5141430, 7115375, 7154948, 9924800
MAR04565 | GAP + sedoheptulose-7-phosphate <-> erythrose-4-phosphate + fructose-6-phosphate | cytosol | 2.2.1.2 | TALDO1 | 8549825
MAR04398 | 2-deoxy-D-ribose-5-phosphate <-> acetaldehyde + GAP | cytosol | 4.1.2.4 | DERA | 4989681, 9226884
MAR04501 | D-xylulose-5-phosphate + ribose-5-phosphate <-> GAP + sedoheptulose-7-phosphate | cytosol | 2.2.1.1 | TKTL1 or TKTL2 or TKT | 13385248, 2495942
MAR04567 | ADP + H+ + sedoheptulose-1,7-bisphosphate -> ATP + sedoheptulose-7-phosphate | cytosol | 2.7.1.11 | PFKP or PFKL or PFKM | 4084320, 4272358 Closed in the default model.
MAR04568 | H+ + sedoheptulose-1,7-bisphosphate + UDP -> sedoheptulose-7-phosphate + UTP | cytosol | 2.7.1.11 | PFKP or PFKL or PFKM | 11945275 Closed in the default model.
MAR04710 | 2-deoxy-D-ribose-1-phosphate -> 2-deoxy-D-ribose-5-phosphate | cytosol | 5.4.2.7 | PGM2 or ST20 | 3023765 Closed in the default model.
MAR08074 | ATP + deoxyribose -> 2-deoxy-D-ribose-5-phosphate + ADP + H+ | cytosol | 2.7.1.15 | BABAM2 or RBKS | -
L-Arabinitol 4-Dehydrogenase | NAD+ + D-Arabitol <-> H+ + L-xylulose + NADH | cytosol | 3.1.1.4 | - | 16435225
Hydrolysis of Glycylphenylalanine | H2O + Glycyl-Phenylalanine -> glycine + phenylalanine | cytosol | - | - | - Closed in the default model.
MAR04304 | glucose-6-phosphate + NADP+ -> glucono-1,5-lactone-6-phosphate + H+ + NADPH | endoplasmic reticulum | 1.1.1.49 | G6PD | 15774558, 16756494, 2753047, 4169027
MAR04623 | glucono-1,5-lactone-6-phosphate + H2O -> 6-phospho-D-gluconate + H+ | endoplasmic reticulum | 3.1.1.31 | H6PD or PGLS | 3858849, 3932573, 6852020, 971315
MAR04473 | 6-phospho-D-gluconate + NADP+ -> CO2 + NADPH + ribulose-5-phosphate | endoplasmic reticulum | 1.1.1.44 | PGD | 12398160, 1504088, 15558954, 16756494, 2753047, 3943305, 6212636, 7194116, 7225115, 7623792
MAR08653 | glucono-1,5-lactone-6-phosphate + H+ + NADH <-> glucose-6-phosphate + NAD+ | endoplasmic reticulum | 3.1.1.31 | H6PD or PGLS | -
MAR04306 | glucono-1,5-lactone-6-phosphate + H+ + NADPH <-> glucose-6-phosphate + NADP+ | cytosol | 1.1.1.49 | G6PD | 15774558, 16756494, 2753047, 4169027
Glucose 6-Phosphate Dehydrogenase | 3 glucose-6-phosphate + 3 NADP+ -> 3 glucono-1,5-lactone-6-phosphate + 3 H+ + 3 NADPH | cytosol | - | G6PD | 4382012, 13575411
MAR04625 | glucono-1,5-lactone-6-phosphate + H2O -> 6-phospho-D-gluconate + H+ | cytosol | 3.1.1.31 | H6PD or PGLS | 3858849, 3932573, 6852020, 971315
MAR04474 | 6-phospho-D-gluconate + NADP+ -> CO2 + NADPH + ribulose-5-phosphate | cytosol | 1.1.1.44 | PGD | 12398160, 1504088, 15558954, 16756494, 2753047, 3943305, 6212636, 7194116, 7225115, 7623792
MAR04476 | 6-phospho-D-gluconate + ADP + H+ <-> ATP + D-gluconic acid | cytosol | 2.3.1.57 | SAT1 or SAT2 | 10978316
Phosphogluconate Dehydrogenase | 3 6-phospho-D-gluconate + 3 NADP+ -> 3 CO2 + 3 NADPH + 3 ribulose-5-phosphate | cytosol | 1.1.1.44 | PGD | 4382012, 13575411
6-Phosphogluconolactonase | 3 glucono-1,5-lactone-6-phosphate + 3 H2O -> 3 6-phospho-D-gluconate + 3 H+ | cytosol | 3.1.1.31 | PGLS | 4382012, 13575411

Genes: PRPS2, PRPS1, PRPS1L1, G6PD, BABAM2, RBKS, RPIA, PGM1, PGM2, DERA, TKTL1, TKTL2, TKT, PGD, SAT1, SAT2, RPE, RPEL1, TALDO1, PFKP, PFKL, PFKM, H6PD, PGLS, ST20, ALDH3B1, ALDH3A1, ALDH3B2, ALDH1A3